A KEGG organism pathway
Organism: Arsenophonus apicola aApi_AU (Prokaryotes > Bacteria > Enterobacteria > Arsenophonus)
Derived from the reference map by orthology, which does not show that the pathway is active here.
Only part of this genome's gene assignments is listed here. (part 2 of 6)

Reaction sequence 7:
Step 6: Aminoimidazole ribotide <=> 5-Carboxyamino-1-(5-phospho-D-ribosyl)imidazole. ATP + Aminoimidazole ribotide + HCO3- <=> ADP + Orthophosphate + 5-Carboxyamino-1-(5-phospho-D-ribosyl)imidazole (R07404, EC 6.3.4.18). Catalysed by 5-(carboxyamino)imidazole ribonucleotide synthase: purK (QG404_04600).
Step 7: 5-Carboxyamino-1-(5-phospho-D-ribosyl)imidazole <=> 1-(5-Phospho-D-ribosyl)-5-amino-4-imidazolecarboxylate (R07405, EC 5.4.99.18). Catalysed by 5-(carboxyamino)imidazole ribonucleotide mutase: purE (QG404_04605).
Step 8: 1-(5-Phospho-D-ribosyl)-5-amino-4-imidazolecarboxylate <=> 1-(5'-Phosphoribosyl)-5-amino-4-(N-succinocarboxamide)-imidazole. ATP + 1-(5-Phospho-D-ribosyl)-5-amino-4-imidazolecarboxylate + L-Aspartate <=> ADP + Orthophosphate + 1-(5'-Phosphoribosyl)-5-amino-4-(N-succinocarboxamide)-imidazole (R04591, EC 6.3.2.6). Catalysed by phosphoribosylaminoimidazole-succinocarboxamide synthase: QG404_07740.
Step 9: 1-(5'-Phosphoribosyl)-5-amino-4-(N-succinocarboxamide)-imidazole <=> 1-(5'-Phosphoribosyl)-5-amino-4-imidazolecarboxamide. 1-(5'-Phosphoribosyl)-5-amino-4-(N-succinocarboxamide)-imidazole <=> Fumarate + 1-(5'-Phosphoribosyl)-5-amino-4-imidazolecarboxamide (R04559, EC 4.3.2.2). Catalysed by adenylosuccinate lyase: purB (QG404_07130).
Step 10: 1-(5'-Phosphoribosyl)-5-amino-4-imidazolecarboxamide <=> 1-(5'-Phosphoribosyl)-5-formamido-4-imidazolecarboxamide. 10-Formyltetrahydrofolate + 1-(5'-Phosphoribosyl)-5-amino-4-imidazolecarboxamide <=> Tetrahydrofolate + 1-(5'-Phosphoribosyl)-5-formamido-4-imidazolecarboxamide (R04560, EC 2.1.2.3). Catalysed by phosphoribosylaminoimidazolecarboxamide formyltransferase / IMP cyclohydrolase: purH (QG404_13935).
Step 11: 1-(5'-Phosphoribosyl)-5-formamido-4-imidazolecarboxamide <=> IMP. IMP + H2O <=> 1-(5'-Phosphoribosyl)-5-formamido-4-imidazolecarboxamide (R01127, EC 3.5.4.10). Catalysed by phosphoribosylaminoimidazolecarboxamide formyltransferase / IMP cyclohydrolase: purH.

Reaction sequence 8:
Step 1: L-Glutamate <=> L-Glutamyl-tRNA(Glu). tRNA(Glu) + L-Glutamate + ATP <=> L-Glutamyl-tRNA(Glu) + Diphosphate + AMP (R05578, EC 6.1.1.17). Catalysed by glutamyl-tRNA synthetase: gltX (QG404_05985).
Step 2: L-Glutamyl-tRNA(Glu) <=> (S)-4-Amino-5-oxopentanoate. L-Glutamyl-tRNA(Glu) + NADPH + H+ <=> (S)-4-Amino-5-oxopentanoate + tRNA(Glu) + NADP+ (R04109, EC 1.2.1.70). Catalysed by glutamyl-tRNA reductase: hemA (QG404_08945).
Step 3: (S)-4-Amino-5-oxopentanoate <=> 5-Aminolevulinate. 5-Aminolevulinate <=> (S)-4-Amino-5-oxopentanoate (R02272, EC 5.4.3.8). Catalysed by glutamate-1-semialdehyde 2,1-aminomutase: hemL (QG404_11795).
Step 4: 5-Aminolevulinate <=> Porphobilinogen. 2 5-Aminolevulinate <=> Porphobilinogen + 2 H2O (R00036, EC 4.2.1.24). Catalysed by porphobilinogen synthase: hemB (QG404_11595).
Step 5: Porphobilinogen <=> Hydroxymethylbilane. 4 Porphobilinogen + H2O <=> Hydroxymethylbilane + 4 Ammonia (R00084, EC 2.5.1.61). Catalysed by hydroxymethylbilane synthase: hemC (QG404_02150).
Step 6: Hydroxymethylbilane <=> Uroporphyrinogen III. Hydroxymethylbilane <=> Uroporphyrinogen III + H2O (R03165, EC 4.2.1.75). Catalysed by uroporphyrinogen-III synthase: hemD (QG404_02145).
Step 7: Uroporphyrinogen III <=> Coproporphyrinogen III. Uroporphyrinogen III <=> Coproporphyrinogen III + 4 CO2 (R03197, EC 4.1.1.37). Catalysed by uroporphyrinogen decarboxylase: hemE (QG404_13965).
Step 8: Coproporphyrinogen III <=> Protoporphyrinogen IX. Coproporphyrinogen III + Oxygen <=> Protoporphyrinogen IX + 2 CO2 + 2 H2O (R03220, EC 1.3.3.3). Catalysed by coproporphyrinogen III oxidase: hemF (QG404_05915). Alternatively: Coproporphyrinogen III + 2 S-Adenosyl-L-methionine <=> Protoporphyrinogen IX + 2 CO2 + 2 L-Methionine + 2 5'-Deoxyadenosine (R06895, EC 1.3.98.3). Catalysed by oxygen-independent coproporphyrinogen III oxidase: hemN (QG404_01875), QG404_12970.
Step 9: Protoporphyrinogen IX <=> Protoporphyrin. Protoporphyrinogen IX + 3 Quinone <=> Protoporphyrin + 3 Hydroquinone (R09489, EC 1.3.5.3). Catalysed by menaquinone-dependent protoporphyrinogen oxidase: hemG (QG404_12190).
Step 10: Protoporphyrin <=> Heme. Protoporphyrin + Fe2+ <=> Heme + 2 H+ (R00310, EC 4.98.1.1). Catalysed by protoporphyrin/coproporphyrin ferrochelatase: hemH (QG404_04530).

Reaction sequence 9:
Step 1: UDP-N-acetyl-alpha-D-glucosamine <=> UDP-3-O-(3-hydroxytetradecanoyl)-N-acetylglucosamine. (3R)-3-Hydroxytetradecanoyl-[acyl-carrier protein] + UDP-N-acetyl-alpha-D-glucosamine <=> Acyl-carrier protein + UDP-3-O-(3-hydroxytetradecanoyl)-N-acetylglucosamine (R04567, EC 2.3.1.129). Catalysed by UDP-N-acetylglucosamine acyltransferase: lpxA (QG404_03805).
Step 2: UDP-3-O-(3-hydroxytetradecanoyl)-N-acetylglucosamine <=> UDP-3-O-(3-hydroxytetradecanoyl)-D-glucosamine. UDP-3-O-(3-hydroxytetradecanoyl)-N-acetylglucosamine + H2O <=> UDP-3-O-(3-hydroxytetradecanoyl)-D-glucosamine + Acetate (R04587, EC 3.5.1.108). Catalysed by UDP-3-O-[3-hydroxymyristoyl] N-acetylglucosamine deacetylase: lpxC (QG404_04965).
Step 3: UDP-3-O-(3-hydroxytetradecanoyl)-D-glucosamine <=> UDP-2,3-bis(3-hydroxytetradecanoyl)glucosamine. UDP-3-O-(3-hydroxytetradecanoyl)-D-glucosamine + (3R)-3-Hydroxytetradecanoyl-[acyl-carrier protein] <=> UDP-2,3-bis(3-hydroxytetradecanoyl)glucosamine + Acyl-carrier protein (R04550, EC 2.3.1.191). Catalysed by UDP-3-O-[3-hydroxymyristoyl] glucosamine N-acyltransferase: lpxD (QG404_03795).
Step 4: UDP-2,3-bis(3-hydroxytetradecanoyl)glucosamine <=> Lipid X. UDP-2,3-bis(3-hydroxytetradecanoyl)glucosamine + H2O <=> UMP + Lipid X (R04549, EC 3.6.1.54). Catalysed by UDP-2,3-diacylglucosamine hydrolase: lpxH (QG404_04610).
Step 5: UDP-2,3-bis(3-hydroxytetradecanoyl)glucosamine + Lipid X <=> Lipid A disaccharide. UDP-2,3-bis(3-hydroxytetradecanoyl)glucosamine + Lipid X <=> UDP + Lipid A disaccharide (R04606, EC 2.4.1.182). Catalysed by lipid-A-disaccharide synthase: lpxB (QG404_03810).
Step 6: Lipid A disaccharide <=> 2,3,2'3'-Tetrakis(3-hydroxytetradecanoyl)-D-glucosaminyl-1,6-beta-D-glucosamine 1,4'-bisphosphate. ATP + Lipid A disaccharide <=> ADP + 2,3,2'3'-Tetrakis(3-hydroxytetradecanoyl)-D-glucosaminyl-1,6-beta-D-glucosamine 1,4'-bisphosphate (R04657, EC 2.7.1.130). Catalysed by tetraacyldisaccharide 4'-kinase: lpxK (QG404_10230).
Step 7: 2,3,2'3'-Tetrakis(3-hydroxytetradecanoyl)-D-glucosaminyl-1,6-beta-D-glucosamine 1,4'-bisphosphate <=> 3-Deoxy-D-manno-octulosonyl-lipid IV(A). 2,3,2'3'-Tetrakis(3-hydroxytetradecanoyl)-D-glucosaminyl-1,6-beta-D-glucosamine 1,4'-bisphosphate + CMP-3-deoxy-D-manno-octulosonate <=> 3-Deoxy-D-manno-octulosonyl-lipid IV(A) + CMP (R04658, EC 2.4.99.12). Catalysed by 3-deoxy-D-manno-octulosonic-acid transferase: waaA (QG404_01650).
Step 8: 3-Deoxy-D-manno-octulosonyl-lipid IV(A) <=> KDO2-lipid IVA. 3-Deoxy-D-manno-octulosonyl-lipid IV(A) + CMP-3-deoxy-D-manno-octulosonate <=> KDO2-lipid IVA + CMP (R05074, EC 2.4.99.13). Catalysed by 3-deoxy-D-manno-octulosonic-acid transferase: waaA.
Step 9: KDO2-lipid IVA <=> Lauroyl-KDO2-lipid IV(A). Dodecanoyl-[acyl-carrier protein] + KDO2-lipid IVA <=> Lauroyl-KDO2-lipid IV(A) + Acyl-carrier protein (R05146, EC 2.3.1.241). Catalysed by Kdo2-lipid IVA lauroyltransferase/acyltransferase: QG404_09950.
Step 10: Lauroyl-KDO2-lipid IV(A) <=> KDO2-lipid A. Tetradecanoyl-[acp] + Lauroyl-KDO2-lipid IV(A) <=> KDO2-lipid A + Acyl-carrier protein (R05075, EC 2.3.1.243). Catalysed by lauroyl-Kdo2-lipid IVA myristoyltransferase: lpxM (QG404_08755).

Reaction sequence 10:
Step 1: Malonyl-[acyl-carrier protein] <=> Malonyl-[acp] methyl ester. S-Adenosyl-L-methionine + Malonyl-[acyl-carrier protein] <=> S-Adenosyl-L-homocysteine + Malonyl-[acp] methyl ester (R09543, EC 2.1.1.197). Catalysed by malonyl-CoA O-methyltransferase: bioC (QG404_09560).
Step 2: Malonyl-[acp] methyl ester <=> 3-Ketoglutaryl-[acp] methyl ester. Malonyl-[acp] methyl ester + Malonyl-[acyl-carrier protein] <=> 3-Ketoglutaryl-[acp] methyl ester + CO2 + Acyl-carrier protein (R10115, EC 2.3.1.179, 2.3.1.41). Catalysed by 3-oxoacyl-[acyl-carrier-protein] synthase I: fabB; 3-oxoacyl-[acyl-carrier-protein] synthase II: fabF.
Step 3: 3-Ketoglutaryl-[acp] methyl ester <=> 3-Hydroxyglutaryl-[acp] methyl ester. 3-Ketoglutaryl-[acp] methyl ester + NADPH + H+ <=> 3-Hydroxyglutaryl-[acp] methyl ester + NADP+ (R10116, EC 1.1.1.100). Catalysed by 3-oxoacyl-[acyl-carrier protein] reductase: fabG.
Step 4: 3-Hydroxyglutaryl-[acp] methyl ester <=> Enoylglutaryl-[acp] methyl ester. 3-Hydroxyglutaryl-[acp] methyl ester <=> Enoylglutaryl-[acp] methyl ester + H2O (R10117, EC 4.2.1.59). Catalysed by 3-hydroxyacyl-[acyl-carrier-protein] dehydratase: fabZ.
Step 5: Enoylglutaryl-[acp] methyl ester <=> Glutaryl-[acp] methyl ester. Enoylglutaryl-[acp] methyl ester + NADPH + H+ <=> Glutaryl-[acp] methyl ester + NADP+ (R10118, EC 1.3.1.10). Catalysed by enoyl-[acyl-carrier protein] reductase I: fabI.
Step 6: Glutaryl-[acp] methyl ester <=> 3-Ketopimeloyl-[acp] methyl ester. Glutaryl-[acp] methyl ester + Malonyl-[acyl-carrier protein] <=> 3-Ketopimeloyl-[acp] methyl ester + CO2 + Acyl-carrier protein (R10119, EC 2.3.1.179, 2.3.1.41). Catalysed by 3-oxoacyl-[acyl-carrier-protein] synthase I: fabB; 3-oxoacyl-[acyl-carrier-protein] synthase II: fabF.
Step 7: 3-Ketopimeloyl-[acp] methyl ester <=> 3-Hydroxypimeloyl-[acp] methyl ester. 3-Ketopimeloyl-[acp] methyl ester + NADPH + H+ <=> 3-Hydroxypimeloyl-[acp] methyl ester + NADP+ (R10120, EC 1.1.1.100). Catalysed by 3-oxoacyl-[acyl-carrier protein] reductase: fabG.
Step 8: 3-Hydroxypimeloyl-[acp] methyl ester <=> Enoylpimeloyl-[acp] methyl ester. 3-Hydroxypimeloyl-[acp] methyl ester <=> Enoylpimeloyl-[acp] methyl ester + H2O (R10121, EC 4.2.1.59). Catalysed by 3-hydroxyacyl-[acyl-carrier-protein] dehydratase: fabZ.
Step 9: Enoylpimeloyl-[acp] methyl ester <=> Pimeloyl-[acyl-carrier protein] methyl ester. Enoylpimeloyl-[acp] methyl ester + NADPH + H+ <=> Pimeloyl-[acyl-carrier protein] methyl ester + NADP+ (R10122, EC 1.3.1.10). Catalysed by enoyl-[acyl-carrier protein] reductase I: fabI.
Step 10: Pimeloyl-[acyl-carrier protein] methyl ester <=> Pimeloyl-[acyl-carrier protein]. Pimeloyl-[acyl-carrier protein] methyl ester + H2O <=> Pimeloyl-[acyl-carrier protein] + Methanol (R09725, EC 3.1.1.85). Catalysed by pimeloyl-[acyl-carrier protein] methyl ester esterase: bioH (QG404_01785).

Reaction sequence 11:
Step 1: GTP <=> 2,5-Diamino-6-(5-phospho-D-ribosylamino)pyrimidin-4(3H)-one. GTP + 4 H2O <=> Formate + 2,5-Diamino-6-(5-phospho-D-ribosylamino)pyrimidin-4(3H)-one + 2 Orthophosphate (R00425, EC 3.5.4.25). Catalysed by GTP cyclohydrolase II: ribA (QG404_08325).
Step 2: 2,5-Diamino-6-(5-phospho-D-ribosylamino)pyrimidin-4(3H)-one <=> 5-Amino-6-(5'-phosphoribosylamino)uracil. 2,5-Diamino-6-(5-phospho-D-ribosylamino)pyrimidin-4(3H)-one + H2O <=> 5-Amino-6-(5'-phosphoribosylamino)uracil + Ammonia (R03459, EC 3.5.4.26). Catalysed by diaminohydroxyphosphoribosylaminopyrimidine deaminase / 5-amino-6-(5-phosphoribosylamino)uracil reductase: ribD (QG404_04295).
Step 3: 5-Amino-6-(5'-phosphoribosylamino)uracil <=> 5-Amino-6-(5'-phospho-D-ribitylamino)uracil. 5-Amino-6-(5'-phospho-D-ribitylamino)uracil + NADP+ <=> 5-Amino-6-(5'-phosphoribosylamino)uracil + NADPH + H+ (R03458, EC 1.1.1.193). Catalysed by diaminohydroxyphosphoribosylaminopyrimidine deaminase / 5-amino-6-(5-phosphoribosylamino)uracil reductase: ribD.
Step 4: 5-Amino-6-(5'-phospho-D-ribitylamino)uracil <=> 5-Amino-6-(1-D-ribitylamino)uracil. 5-Amino-6-(5'-phospho-D-ribitylamino)uracil + H2O <=> 5-Amino-6-(1-D-ribitylamino)uracil + Orthophosphate (R07280, EC 3.1.3.104). Catalysed by FMN hydrolase / 5-amino-6-(5-phospho-D-ribitylamino)uracil phosphatase: yigB (QG404_02185).
Step 5: New starting compound: D-Ribulose 5-phosphate <=> L-3,4-Dihydroxybutan-2-one 4-phosphate. D-Ribulose 5-phosphate <=> L-3,4-Dihydroxybutan-2-one 4-phosphate + Formate (R07281, EC 4.1.99.12). Catalysed by 3,4-dihydroxy 2-butanone 4-phosphate synthase: ribB (QG404_03465).
Step 6: 5-Amino-6-(1-D-ribitylamino)uracil + L-3,4-Dihydroxybutan-2-one 4-phosphate <=> 6,7-Dimethyl-8-(D-ribityl)lumazine. 5-Amino-6-(1-D-ribitylamino)uracil + L-3,4-Dihydroxybutan-2-one 4-phosphate <=> 6,7-Dimethyl-8-(D-ribityl)lumazine + 2 H2O + Orthophosphate (R04457, EC 2.5.1.78). Catalysed by 6,7-dimethyl-8-ribityllumazine synthase: ribE (QG404_04300).
Step 7: 6,7-Dimethyl-8-(D-ribityl)lumazine <=> Riboflavin. 2 6,7-Dimethyl-8-(D-ribityl)lumazine <=> Riboflavin + 5-Amino-6-(1-D-ribitylamino)uracil (R00066, EC 2.5.1.9). Catalysed by riboflavin synthase: QG404_08870.
Step 8: Riboflavin <=> FMN. ATP + Riboflavin <=> ADP + FMN (R00549, EC 2.7.1.26). Catalysed by riboflavin kinase / FMN adenylyltransferase: ribF (QG404_04175).
Step 9: FMN <=> FAD. ATP + FMN <=> Diphosphate + FAD (R00161, EC 2.7.7.2). Catalysed by riboflavin kinase / FMN adenylyltransferase: ribF.

Reaction sequence 12:
Step 1: Chorismate <=> 4-Hydroxybenzoate. 4-Hydroxybenzoate + Pyruvate <=> Chorismate (R01302, EC 4.1.3.40). Catalysed by chorismate lyase: ubiC (QG404_13590).
Step 2: 4-Hydroxybenzoate + all-trans-Polyprenyl diphosphate <=> 4-Hydroxy-3-polyprenylbenzoate. all-trans-Polyprenyl diphosphate + 4-Hydroxybenzoate <=> 4-Hydroxy-3-polyprenylbenzoate + Diphosphate (R05000, EC 2.5.1.39). Catalysed by 4-hydroxybenzoate polyprenyltransferase: ubiA (QG404_13585).
Step 3: 4-Hydroxy-3-polyprenylbenzoate <=> 2-Polyprenylphenol. 2-Polyprenylphenol + CO2 <=> 4-Hydroxy-3-polyprenylbenzoate (R04985, EC 4.1.1.98). Catalysed by 4-hydroxy-3-polyprenylbenzoate decarboxylase: ubiD (QG404_12225); flavin prenyltransferase: QG404_06215.
Step 4: 2-Polyprenylphenol <=> 2-Polyprenyl-6-hydroxyphenol. 2-Polyprenylphenol + NADPH + H+ + Oxygen <=> 2-Polyprenyl-6-hydroxyphenol + NADP+ + H2O (R08768, EC 1.14.13.240). Catalysed by 2-polyprenylphenol 6-hydroxylase: ubiI (QG404_05125).
Step 5: 2-Polyprenyl-6-hydroxyphenol <=> 2-Polyprenyl-6-methoxyphenol. 2-Polyprenyl-6-hydroxyphenol + S-Adenosyl-L-methionine <=> 2-Polyprenyl-6-methoxyphenol + S-Adenosyl-L-homocysteine (R08769, EC 2.1.1.222). Catalysed by 2-polyprenyl-6-hydroxyphenyl methylase / 3-demethylubiquinone-9 3-methyltransferase: ubiG (QG404_06775).
Step 6: 2-Polyprenyl-6-methoxyphenol <=> 2-Methoxy-6-all-trans-polyprenyl-1,4-benzoquinol. 2-Polyprenyl-6-methoxyphenol + Oxygen <=> 2-Methoxy-6-all-trans-polyprenyl-1,4-benzoquinol + H2O (R12658, EC 1.14.13.-). Catalysed by 2-octaprenyl-6-methoxyphenol hydroxylase: ubiH (QG404_05120).
Step 7: 2-Methoxy-6-all-trans-polyprenyl-1,4-benzoquinol <=> 5-Methoxy-2-methyl-3-(all-trans-polyprenyl)benzene-1,4-diol. S-Adenosyl-L-methionine + 2-Methoxy-6-all-trans-polyprenyl-1,4-benzoquinol <=> S-Adenosyl-L-homocysteine + 5-Methoxy-2-methyl-3-(all-trans-polyprenyl)benzene-1,4-diol (R09737, EC 2.1.1.201). Catalysed by demethylmenaquinone methyltransferase / 2-methoxy-6-polyprenyl-1,4-benzoquinol methylase: ubiE (QG404_12265).
Step 8: 5-Methoxy-2-methyl-3-(all-trans-polyprenyl)benzene-1,4-diol <=> 3-Demethylubiquinol. 5-Methoxy-2-methyl-3-(all-trans-polyprenyl)benzene-1,4-diol + Reduced acceptor + Oxygen <=> 3-Demethylubiquinol + Acceptor + H2O (R12067, EC 1.14.99.60). Catalysed by 3-demethoxyubiquinol 3-hydroxylase: ubiF (QG404_10805).
Step 9: 3-Demethylubiquinol <=> Ubiquinol. S-Adenosyl-L-methionine + 3-Demethylubiquinol <=> S-Adenosyl-L-homocysteine + Ubiquinol (R12657, EC 2.1.1.64). Catalysed by 2-polyprenyl-6-hydroxyphenyl methylase / 3-demethylubiquinone-9 3-methyltransferase: ubiG.

Reaction sequence 13 (genes listed for only part of it):
Step 1: Sulfur-carrier protein <=> Adenylyl-[sulfur-carrier protein]. Sulfur-carrier protein + ATP <=> Adenylyl-[sulfur-carrier protein] + Diphosphate (R07459, EC 2.7.7.73). Catalysed by sulfur carrier protein ThiS adenylyltransferase: QG404_13985.
Step 2: Adenylyl-[sulfur-carrier protein] <=> Thiocarboxy-[sulfur-carrier protein]. [Enzyme]-S-sulfanylcysteine + Adenylyl-[sulfur-carrier protein] + Reduced acceptor <=> AMP + Thiocarboxy-[sulfur-carrier protein] + [Enzyme]-cysteine + Acceptor (R07461, EC 2.8.1.4). Catalysed by tRNA uracil 4-sulfurtransferase: thiI (QG404_04335).
Step 3: New starting compound: L-Tyrosine <=> Iminoglycine. L-Tyrosine + S-Adenosyl-L-methionine + Reduced acceptor <=> Iminoglycine + 4-Cresol + 5'-Deoxyadenosine + L-Methionine + Acceptor (R10246, EC 4.1.99.19). Catalysed by 2-iminoacetate synthase: thiH (QG404_14000).
Step 4: 1-Deoxy-D-xylulose 5-phosphate + Iminoglycine + Thiocarboxy-[sulfur-carrier protein] <=> 2-[(2R,5Z)-2-Carboxy-4-methylthiazol-5(2H)-ylidene]ethyl phosphate. 1-Deoxy-D-xylulose 5-phosphate + Iminoglycine + Thiocarboxy-[sulfur-carrier protein] <=> 2-[(2R,5Z)-2-Carboxy-4-methylthiazol-5(2H)-ylidene]ethyl phosphate + Sulfur-carrier protein + 2 H2O (R10247, EC 2.8.1.10). Catalysed by thiazole synthase: QG404_13995.
Step 5: 2-[(2R,5Z)-2-Carboxy-4-methylthiazol-5(2H)-ylidene]ethyl phosphate <=> 2-(2-Carboxy-4-methylthiazol-5-yl)ethyl phosphate. Reaction R09977.
Step 6: New starting compound: Aminoimidazole ribotide <=> 4-Amino-2-methyl-5-(phosphooxymethyl)pyrimidine. Aminoimidazole ribotide + S-Adenosyl-L-methionine <=> 4-Amino-2-methyl-5-(phosphooxymethyl)pyrimidine + 5'-Deoxyadenosine + L-Methionine + Formate + CO (R03472, EC 4.1.99.17). Catalysed by phosphomethylpyrimidine synthase: thiC (QG404_13975).
Step 7: 4-Amino-2-methyl-5-(phosphooxymethyl)pyrimidine <=> 4-Amino-5-hydroxymethyl-2-methylpyrimidine diphosphate. ATP + 4-Amino-2-methyl-5-(phosphooxymethyl)pyrimidine <=> ADP + 4-Amino-5-hydroxymethyl-2-methylpyrimidine diphosphate (R04509, EC 2.7.4.7). Catalysed by hydroxymethylpyrimidine/phosphomethylpyrimidine kinase: thiD (QG404_09270).
Step 8: 4-Amino-5-hydroxymethyl-2-methylpyrimidine diphosphate + 2-(2-Carboxy-4-methylthiazol-5-yl)ethyl phosphate <=> Thiamin monophosphate. 4-Amino-5-hydroxymethyl-2-methylpyrimidine diphosphate + 2-(2-Carboxy-4-methylthiazol-5-yl)ethyl phosphate <=> Thiamin monophosphate + Diphosphate + CO2 (R10712, EC 2.5.1.3). Catalysed by thiamine-phosphate pyrophosphorylase: thiE (QG404_13980).
Step 9: Thiamin monophosphate <=> Thiamin diphosphate. ATP + Thiamin monophosphate <=> ADP + Thiamin diphosphate (R00617, EC 2.7.4.16). Catalysed by thiamine-monophosphate kinase: thiL (QG404_04310).

Reaction sequence 14:
Step 1: ADP <=> dADP. dADP + Thioredoxin disulfide + H2O <=> Thioredoxin + ADP (R02017, EC 1.17.4.1). Catalysed by ribonucleoside-diphosphate reductase alpha chain: nrdA (QG404_06770), nrdE (QG404_10925); ribonucleoside-diphosphate reductase beta chain: nrdB (QG404_06765), nrdF (QG404_10930).
Step 2: dADP <=> dATP. ATP + dADP <=> ADP + dATP (R01137, EC 2.7.4.6). Catalysed by nucleoside-diphosphate kinase: ndk (QG404_05870).
Step 3: New starting compound: GDP <=> dGDP. dGDP + Thioredoxin disulfide + H2O <=> GDP + Thioredoxin (R02019, EC 1.17.4.1). Catalysed by ribonucleoside-diphosphate reductase alpha chain: nrdA, nrdE; ribonucleoside-diphosphate reductase beta chain: nrdB, nrdF.
Step 4: dGDP <=> dGTP. ATP + dGDP <=> ADP + dGTP (R01857, EC 2.7.4.6). Catalysed by nucleoside-diphosphate kinase: ndk.
Step 5: New starting compound: CDP <=> dCDP. dCDP + Thioredoxin disulfide + H2O <=> Thioredoxin + CDP (R02024, EC 1.17.4.1). Catalysed by ribonucleoside-diphosphate reductase alpha chain: nrdA, nrdE; ribonucleoside-diphosphate reductase beta chain: nrdB, nrdF.
Step 6: dCDP <=> dCTP. ATP + dCDP <=> ADP + dCTP (R02326, EC 2.7.4.6). Catalysed by nucleoside-diphosphate kinase: ndk.
Step 7: New starting compound: UDP <=> dUDP. dUDP + Thioredoxin disulfide + H2O <=> Thioredoxin + UDP (R02018, EC 1.17.4.1). Catalysed by ribonucleoside-diphosphate reductase alpha chain: nrdA, nrdE; ribonucleoside-diphosphate reductase beta chain: nrdB, nrdF.
Step 8: dUDP <=> dUTP. ATP + dUDP <=> ADP + dUTP (R02331, EC 2.7.4.6). Catalysed by nucleoside-diphosphate kinase: ndk.

Reaction sequence 15:
Step 1: Oxaloacetate <=> Phosphoenolpyruvate. ATP + Oxaloacetate <=> ADP + Phosphoenolpyruvate + CO2 (R00341, EC 4.1.1.49). Catalysed by phosphoenolpyruvate carboxykinase (ATP): pckA (QG404_01370).
Step 2: Phosphoenolpyruvate <=> 2-Phospho-D-glycerate. 2-Phospho-D-glycerate <=> Phosphoenolpyruvate + H2O (R00658, EC 4.2.1.11). Catalysed by enolase 1/2/3: eno (QG404_11755).
Step 3: 2-Phospho-D-glycerate <=> 3-Phospho-D-glycerate (R01518, EC 5.4.2.11). Catalysed by 2,3-bisphosphoglycerate-dependent phosphoglycerate mutase: gpmA (QG404_10520); 2,3-bisphosphoglycerate-dependent phosphoglycerate mutase: gpmB (QG404_04015).
Step 4: 3-Phospho-D-glycerate <=> 3-Phospho-D-glyceroyl phosphate. ATP + 3-Phospho-D-glycerate <=> ADP + 3-Phospho-D-glyceroyl phosphate (R01512, EC 2.7.2.3). Catalysed by phosphoglycerate kinase: pgk (QG404_11700).
Step 5: 3-Phospho-D-glyceroyl phosphate <=> D-Glyceraldehyde 3-phosphate. D-Glyceraldehyde 3-phosphate + Orthophosphate + NAD+ <=> 3-Phospho-D-glyceroyl phosphate + NADH + H+ (R01061, EC 1.2.1.12). Catalysed by glyceraldehyde 3-phosphate dehydrogenase (phosphorylating): gapA (QG404_08125).
Step 6: D-Glyceraldehyde 3-phosphate <=> Glycerone phosphate (R01015, EC 5.3.1.1). Catalysed by triosephosphate isomerase (TIM): tpiA (QG404_14565).
Step 7: Glycerone phosphate + D-Glyceraldehyde 3-phosphate <=> D-Fructose 1,6-bisphosphate. D-Fructose 1,6-bisphosphate <=> Glycerone phosphate + D-Glyceraldehyde 3-phosphate (R01068, EC 4.1.2.13). Catalysed by fructose-bisphosphate aldolase, class II: fbaA (QG404_11695); fructose-bisphosphate aldolase, class I: fbaB (QG404_07605).
Step 8: D-Fructose 1,6-bisphosphate <=> D-Fructose 6-phosphate. D-Fructose 1,6-bisphosphate + H2O <=> D-Fructose 6-phosphate + Orthophosphate (R00762, EC 3.1.3.11). Catalysed by fructose-1,6-bisphosphatase I: fbp (QG404_02390).

Reaction sequence 16:
Step 1: GTP <=> Formamidopyrimidine nucleoside triphosphate. Reaction R00428 (folE), as in step 1 of reaction sequence 4.
Step 2: Formamidopyrimidine nucleoside triphosphate <=> 2,5-Diaminopyrimidine nucleoside triphosphate. Reaction R05046 (folE), as in step 2 of reaction sequence 4.
Step 3: 2,5-Diaminopyrimidine nucleoside triphosphate <=> 2,5-Diamino-6-(5'-triphosphoryl-3',4'-trihydroxy-2'-oxopentyl)-amino-4-oxopyrimidine. Reaction R05048 (folE), as in step 3 of reaction sequence 4.
Step 4: 2,5-Diamino-6-(5'-triphosphoryl-3',4'-trihydroxy-2'-oxopentyl)-amino-4-oxopyrimidine <=> 7,8-Dihydroneopterin 3'-triphosphate. Reaction R04639 (folE), as in step 4 of reaction sequence 4.
Step 5: 7,8-Dihydroneopterin 3'-triphosphate <=> 6-Carboxy-5,6,7,8-tetrahydropterin. 7,8-Dihydroneopterin 3'-triphosphate + H2O <=> 6-Carboxy-5,6,7,8-tetrahydropterin + Acetaldehyde + Triphosphate (R09959, EC 4.1.2.50). Catalysed by 6-pyruvoyltetrahydropterin/6-carboxytetrahydropterin synthase: queD (QG404_12140).
Step 6: 6-Carboxy-5,6,7,8-tetrahydropterin <=> 7-Carboxy-7-carbaguanine. 6-Carboxy-5,6,7,8-tetrahydropterin <=> 7-Carboxy-7-carbaguanine + Ammonia (R10002, EC 4.3.99.3). Catalysed by 7-carboxy-7-deazaguanine synthase: queE (QG404_12145).
Step 7: 7-Carboxy-7-carbaguanine <=> 7-Cyano-7-carbaguanine. 2 ATP + Ammonia + 7-Carboxy-7-carbaguanine <=> 2 AMP + 2 Diphosphate + 7-Cyano-7-carbaguanine (R09978, EC 6.3.4.20). Catalysed by 7-cyano-7-deazaguanine synthase: queC (QG404_04435).
Step 8: 7-Cyano-7-carbaguanine <=> 7-Aminomethyl-7-carbaguanine. 7-Aminomethyl-7-carbaguanine + 2 NADP+ <=> 7-Cyano-7-carbaguanine + 2 NADPH + 2 H+ (R07605, EC 1.7.1.13). Catalysed by 7-cyano-7-deazaguanine reductase: queF (QG404_03705).

Reaction sequence 17:
Step 1: Phosphoenolpyruvate + D-Erythrose 4-phosphate <=> 2-Dehydro-3-deoxy-D-arabino-heptonate 7-phosphate. Phosphoenolpyruvate + D-Erythrose 4-phosphate + H2O <=> 2-Dehydro-3-deoxy-D-arabino-heptonate 7-phosphate + Orthophosphate (R01826, EC 2.5.1.54). Catalysed by 3-deoxy-7-phosphoheptulonate synthase: QG404_07830, aroG (QG404_10525), QG404_11050.
Step 2: 2-Dehydro-3-deoxy-D-arabino-heptonate 7-phosphate <=> 3-Dehydroquinate. 2-Dehydro-3-deoxy-D-arabino-heptonate 7-phosphate <=> 3-Dehydroquinate + Orthophosphate (R03083, EC 4.2.3.4). Catalysed by 3-dehydroquinate synthase: aroB (QG404_01315).
Step 3: 3-Dehydroquinate <=> 3-Dehydroshikimate. 3-Dehydroquinate <=> 3-Dehydroshikimate + H2O (R03084, EC 4.2.1.10). Catalysed by 3-dehydroquinate dehydratase II: aroQ (QG404_13315).
Step 4: 3-Dehydroshikimate <=> Shikimate. Shikimate + NADP+ <=> 3-Dehydroshikimate + NADPH + H+ (R02413, EC 1.1.1.25). Catalysed by shikimate dehydrogenase: aroE (QG404_13670).
Step 5: Shikimate <=> Shikimate 3-phosphate. ATP + Shikimate <=> ADP + Shikimate 3-phosphate (R02412, EC 2.7.1.71). Catalysed by shikimate kinase: aroK (QG404_01320), aroL (QG404_11145).
Step 6: Shikimate 3-phosphate <=> 5-O-(1-Carboxyvinyl)-3-phosphoshikimate. Phosphoenolpyruvate + Shikimate 3-phosphate <=> Orthophosphate + 5-O-(1-Carboxyvinyl)-3-phosphoshikimate (R03460, EC 2.5.1.19). Catalysed by 3-phosphoshikimate 1-carboxyvinyltransferase: aroA (QG404_10260).
Step 7: 5-O-(1-Carboxyvinyl)-3-phosphoshikimate <=> Chorismate. 5-O-(1-Carboxyvinyl)-3-phosphoshikimate <=> Chorismate + Orthophosphate (R01714, EC 4.2.3.5). Catalysed by chorismate synthase: aroC (QG404_06130).

Reaction sequence 18:
Step 1: D-Erythrose 4-phosphate <=> 4-Phospho-D-erythronate. D-Erythrose 4-phosphate + NAD+ + H2O <=> 4-Phospho-D-erythronate + NADH + H+ (R01825, EC 1.2.1.72). Catalysed by D-erythrose 4-phosphate dehydrogenase: epd (QG404_11705).
Step 2: 4-Phospho-D-erythronate <=> 2-Oxo-3-hydroxy-4-phosphobutanoate. 4-Phospho-D-erythronate + NAD+ <=> 2-Oxo-3-hydroxy-4-phosphobutanoate + NADH + H+ (R04210, EC 1.1.1.290). Catalysed by erythronate-4-phosphate dehydrogenase: pdxB (QG404_06170).
Step 3: 2-Oxo-3-hydroxy-4-phosphobutanoate <=> O-Phospho-4-hydroxy-L-threonine. O-Phospho-4-hydroxy-L-threonine + 2-Oxoglutarate <=> 2-Oxo-3-hydroxy-4-phosphobutanoate + L-Glutamate (R05085, EC 2.6.1.52). Catalysed by phosphoserine aminotransferase: serC (QG404_10265).
Step 4: O-Phospho-4-hydroxy-L-threonine <=> 2-Amino-3-oxo-4-phosphonooxybutyrate. O-Phospho-4-hydroxy-L-threonine + NAD+ <=> 2-Amino-3-oxo-4-phosphonooxybutyrate + NADH + H+ (R05681, EC 1.1.1.262). Catalysed by 4-hydroxythreonine-4-phosphate dehydrogenase: pdxA (QG404_03540).
Step 5: 2-Amino-3-oxo-4-phosphonooxybutyrate <=> 3-Amino-2-oxopropyl phosphate. 2-Amino-3-oxo-4-phosphonooxybutyrate <=> 3-Amino-2-oxopropyl phosphate + CO2 (R07406, EC 1.1.1.262). Catalysed by 4-hydroxythreonine-4-phosphate dehydrogenase: pdxA.
Step 6: 3-Amino-2-oxopropyl phosphate <=> Pyridoxine phosphate. 3-Amino-2-oxopropyl phosphate + 1-Deoxy-D-xylulose 5-phosphate <=> Pyridoxine phosphate + Orthophosphate + 2 H2O (R05838, EC 2.6.99.2). Catalysed by pyridoxine 5-phosphate synthase: pdxJ (QG404_05730).
Step 7: Pyridoxine phosphate <=> Pyridoxal phosphate. Pyridoxine phosphate + Oxygen <=> Hydrogen peroxide + Pyridoxal phosphate (R00278, EC 1.4.3.5). Catalysed by pyridoxamine 5'-phosphate oxidase: pdxH (QG404_07975).

Reaction sequence 19:
Step 1: D-Fructose 6-phosphate <=> D-Glucosamine 6-phosphate. L-Glutamine + D-Fructose 6-phosphate <=> L-Glutamate + D-Glucosamine 6-phosphate (R00768, EC 2.6.1.16). Catalysed by glutamine---fructose-6-phosphate transaminase (isomerizing): glmS (QG404_14850).
Step 2: D-Glucosamine 6-phosphate <=> alpha-D-Glucosamine 1-phosphate. alpha-D-Glucosamine 1-phosphate <=> D-Glucosamine 6-phosphate (R02060, EC 5.4.2.10). Catalysed by phosphoglucosamine mutase: glmM (QG404_02465).
Step 3: alpha-D-Glucosamine 1-phosphate <=> N-Acetyl-alpha-D-glucosamine 1-phosphate. Acetyl-CoA + alpha-D-Glucosamine 1-phosphate <=> CoA + N-Acetyl-alpha-D-glucosamine 1-phosphate (R05332, EC 2.3.1.157). Catalysed by bifunctional UDP-N-acetylglucosamine pyrophosphorylase / glucosamine-1-phosphate N-acetyltransferase: glmU (QG404_14855).
Step 4: N-Acetyl-alpha-D-glucosamine 1-phosphate <=> UDP-N-acetyl-alpha-D-glucosamine. UTP + N-Acetyl-alpha-D-glucosamine 1-phosphate <=> Diphosphate + UDP-N-acetyl-alpha-D-glucosamine (R00416, EC 2.7.7.23). Catalysed by bifunctional UDP-N-acetylglucosamine pyrophosphorylase / glucosamine-1-phosphate N-acetyltransferase: glmU.
Step 5: UDP-N-acetyl-alpha-D-glucosamine <=> UDP-N-acetyl-3-(1-carboxyvinyl)-D-glucosamine. Phosphoenolpyruvate + UDP-N-acetyl-alpha-D-glucosamine <=> UDP-N-acetyl-3-(1-carboxyvinyl)-D-glucosamine + Orthophosphate (R00660, EC 2.5.1.7). Catalysed by UDP-N-acetylglucosamine 1-carboxyvinyltransferase: murA (QG404_13165).
Step 6: UDP-N-acetyl-3-(1-carboxyvinyl)-D-glucosamine <=> UDP-N-acetylmuramate. UDP-N-acetylmuramate + NAD+ <=> UDP-N-acetyl-3-(1-carboxyvinyl)-D-glucosamine + NADH + H+ (R03191, EC 1.3.1.98). Catalysed by UDP-N-acetylmuramate dehydrogenase: murB (QG404_13910). Alternatively: UDP-N-acetylmuramate + NADP+ <=> UDP-N-acetyl-3-(1-carboxyvinyl)-D-glucosamine + NADPH + H+ (R03192, EC 1.3.1.98). Catalysed by UDP-N-acetylmuramate dehydrogenase: murB.

Reaction sequence 20:
Step 1: Chorismate <=> Anthranilate. Chorismate + Ammonia <=> Anthranilate + Pyruvate + H2O (R00985, EC 4.1.3.27). Catalysed by anthranilate synthase component I: QG404_08270; anthranilate synthase component II: QG404_08265. Alternatively: Chorismate + L-Glutamine <=> Anthranilate + Pyruvate + L-Glutamate (R00986, EC 4.1.3.27). Catalysed by anthranilate synthase component I: QG404_08270; anthranilate synthase component II: QG404_08265.
Step 2: Anthranilate <=> N-(5-Phospho-D-ribosyl)anthranilate. N-(5-Phospho-D-ribosyl)anthranilate + Diphosphate <=> Anthranilate + 5-Phospho-alpha-D-ribose 1-diphosphate (R01073, EC 2.4.2.18). Catalysed by anthranilate phosphoribosyltransferase: trpD (QG404_08260).
Step 3: N-(5-Phospho-D-ribosyl)anthranilate <=> 1-(2-Carboxyphenylamino)-1-deoxy-D-ribulose 5-phosphate (R03509, EC 5.3.1.24). Catalysed by indole-3-glycerol phosphate synthase / phosphoribosylanthranilate isomerase: trpCF (QG404_08255).
Step 4: 1-(2-Carboxyphenylamino)-1-deoxy-D-ribulose 5-phosphate <=> Indoleglycerol phosphate. 1-(2-Carboxyphenylamino)-1-deoxy-D-ribulose 5-phosphate <=> Indoleglycerol phosphate + CO2 + H2O (R03508, EC 4.1.1.48). Catalysed by indole-3-glycerol phosphate synthase / phosphoribosylanthranilate isomerase: trpCF.
Step 5: Indoleglycerol phosphate <=> L-Tryptophan. L-Serine + Indoleglycerol phosphate <=> L-Tryptophan + D-Glyceraldehyde 3-phosphate + H2O (R02722, EC 4.2.1.20). Catalysed by tryptophan synthase alpha chain: trpA (QG404_08245); tryptophan synthase beta chain: trpB (QG404_08250).

Reaction sequence 21:
Step 1: L-Glutamine <=> Carbamoyl phosphate. 2 ATP + L-Glutamine + HCO3- + H2O <=> 2 ADP + Orthophosphate + L-Glutamate + Carbamoyl phosphate (R00575, EC 6.3.5.5). Catalysed by carbamoyl-phosphate synthase large subunit: carB (QG404_04210); carbamoyl-phosphate synthase small subunit: carA (QG404_04205).

Name of this pathway: Metabolic pathways - Arsenophonus apicola aApi_AU
KEGG pathway aapc01100
